ModelinRefCondition_sqdg182_9_12_c (bgoli/cbmpy-dev), a genome-scale metabolic model of an organism or community that the file does not name: subsystems with one or two reactions
The model file names no subsystems; reactions are grouped by the subsystem or pathway that their identifiers have in BiGG, VMH, KEGG or MetaCyc, so a group may be only a fragment of its pathway.

- ATP + Ammonium + UTP -> ADP + 2 H+ + Phosphate + CTP in the cytosol. CTP synthase (NH3) (EC 6.3.4.2), no gene assigned.
Subsystem: Nucleotide Metabolism

- Undecaprenyl-diphospho-N-acetylmuramoyl-(N-acetylglucosamine)-L-ala-D-glu-meso-2,6-diaminopimeloyl-D-ala-D-ala -> H+ + Peptidoglycan subunit of Synechocystis sp. PCC8603 + Undecaprenyl diphosphate in the cytosol. Peptidoglycan subunit synthesis Synechocystis sp. PCC6803, no gene assigned.
- Peptidoglycan subunit of Synechocystis sp. PCC8603 [cytosol] -> Peptidoglycan subunit of Synechocystis sp. PCC8603 [periplasm]. Flypase, no gene assigned.
Subsystem: Peptidoglycan biosynthesis

- O2 + Pyridoxine <-> Hydrogen peroxide + Pyridoxal in the cytosol. pyridoxine oxidase (EC 1.1.3.12, 1.4.3.5), no gene assigned.
- O2 + Pyridoxine 5'-phosphate <-> Hydrogen peroxide + Pyridoxal 5'-phosphate in the cytosol. pyridoxine 5'-phosphate oxidase, no gene assigned.
Subsystem: Vitamin B6 metabolism

- H2O + NADP+ + Succinic semialdehyde <-> 2 H+ + NADPH + Succinate in the cytosol. succinate-semialdehyde dehydrogenase (NADP) reversible, no gene assigned.
- CO2 + H2O <-> H+ + Bicarbonate in the cytosol. HCO3 equilibration reaction (EC 4.2.1.1), no gene assigned.
Subsystem: Butanoate metabolism

- ATP + (R)-Glycerate -> ADP + H+ + 3-Phospho-D-glycerate in the cytosol. glycerate kinase (EC 2.7.1.31), no gene assigned.
- H+ + 2 Glyoxylate -> CO2 + 2-Hydroxy-3-oxopropanoate in the cytosol. glyoxalate carboligase (EC 4.1.1.47), no gene assigned.
Subsystem: Glyoxylate Metabolism

- H2O + S-Adenosyl-L-methionine + Precorrin 5 -> H+ + Acetate + S-Adenosyl-L-homocysteine + Precorrin 6A in the cytosol. Precorrin 5 <=> Precorrin 6X (EC 2.1.1.152), no gene assigned.
- H+ + Precorrin 8 -> Hydrogenobyrinate in the cytosol. precorrin-8X methylmutase (EC 5.4.99.61), no gene assigned.
Subsystem: Cofactor biosynthesis: Vitamin B12

- 2-Amino-4-hydroxy-6-(erythro-1,2,3-trihydroxypropyl)dihydropteridine triphosphate -> Inorganic triphosphate + 6-Pyruvoyl-5,6,7,8-tetrahydropterin in the cytosol. 6-pyruvoyltetrahydropterin synthase (EC 4.2.3.12), no gene assigned.
Subsystem: Tetrahydrobiopterin

- 2 Hydrogen peroxide -> O2 + 2 H2O in the cytosol. catalase (EC 1.11.1.21, 1.11.1.6), no gene assigned.
Subsystem: ROS Detoxification

- 5 H+ + 3 O2 + 3 NADPH + Protoheme -> 3 H2O + 3 NADP+ + Biliverdin + Fe2+ + Carbon monoxide in the cytosol. Heme oxygenase 1 (EC 1.14.99.3), no gene assigned.
- H+ + NADPH + Biliverdin -> NADP+ + Bilirubin in the cytosol. Nad(p)h biliverdin reductase (EC 1.3.1.24), no gene assigned.
Subsystem: Heme Degradation

- H+ + NADPH + Acetoacetyl-CoA -> NADP+ + (R)-3-Hydroxybutyryl-CoA in the cytosol. acetoacetyl CoA reductase (EC 1.1.1.36), no gene assigned.
- (R)-3-Hydroxybutyryl-CoA + Growing PHB granule -> CoA + PHB granule in the cytosol. PHB synthetasa, no gene assigned.
Subsystem: PHB byosynthesis

- ATP + Diphosphate <-> ADP + Inorganic triphosphate in the cytosol. polyphosphate kinase, no gene assigned.
Subsystem: Respiration

- O2 + D-Ribulose 1,5-bisphosphate -> 2 H+ + 3-Phospho-D-glycerate + 2-Phosphoglycolate in the cytosol. Ribulose-bisphosphate carboxylase (EC 1.13.11, 4.1.1.39), no gene assigned.
Subsystem: Carbon fixation

- NAD+ + Dihydrolipoamide <-> H+ + NADH + Lipoamide in the cytosol. Pyruvate dehydrogenase (dihydrolipoamide dehydrogenase) reversible (EC 1.8.1, 1.8.1.4), no gene assigned.
Subsystem: TCA cycle

- NAD+ + H2O + L-Glutamate 5-semialdehyde -> 2 H+ + NADH + L-Glutamate in the cytosol. puta3 (EC 1.2.1.88, 1.5.1.12), no gene assigned.
Subsystem: Amino Acid Metabolism

- 8 H+ + 6 Reduced ferredoxin + Sulfite -> 3 H2O + 6 Oxidized ferredoxin + Hydrogen sulfide in the cytosol. ferredoxin-sulfite reductase (EC 1.8.7.1), no gene assigned.
Subsystem: Sulfur Cysteine and methionine metabolism

- ATP + dIDP <-> ADP + dITP in the cytosol. nucleoside-diphosphate kinase (ATP_dIDP) (EC 2.7.4.6), no gene assigned.
- ATP + H+ + Sulfate -> Diphosphate + Adenosine 5'-phosphosulfate in the cytosol. sulfate adenylyltransferase (EC 2.7.7.4), no gene assigned.
Subsystem: Nucleotides

- 2 H2O + Cyanophycin (multi-Larginyl-poli [L--aspartic acid]) polimer (n+2) -> L-Aspartate + L-Arginine + Cyanophycin (multi-Larginyl-poli [L--aspartic acid]) polimer (n) in the cytosol. Cyanophycinase, no gene assigned.
- 2 ATP + L-Aspartate + L-Arginine + Cyanophycin (multi-Larginyl-poli [L--aspartic acid]) polimer (n) -> 2 ADP + 2 H+ + 2 Phosphate + Cyanophycin (multi-Larginyl-poli [L--aspartic acid]) polimer (n+2) in the cytosol. Cyanophycin sinthetase, no gene assigned.
Subsystem: cyanophycin metabolism

- FAD [cytosol] + Glycerol 3-phosphate [cytosol] -> Dihydroxyacetone phosphate [cytosol] + FADH2 [extracellular space]. glycerol-3-phosphate dehydrogenase (FAD) (EC 1.1.5.3, 1.1.99.5), no gene assigned.
- CO2 + H2O + D-Ribulose 1,5-bisphosphate -> 2 H+ + 2 3-Phospho-D-glycerate in the cytosol. ribulose-bisphosphate carboxylase (EC 4.1.1.39), no gene assigned.
Subsystem: Central Metabolism

- Squalene -> Diploptene in the cytosol. squalene mutase (cyclizing) (EC 5.4.99.17), no gene assigned.
- H2O + Squalene -> Diplopterol in the cytosol. squalene mutase (cyclizing) (EC 4.2.1.129), no gene assigned.
Subsystem: Steroid biosynthesis

- ATP + IDP <-> ADP + ITP in the cytosol. nucleoside-diphosphate kinase (ATP_IDP) (EC 2.7.4.6), no gene assigned.
- Diphosphate + 5-Amino-1-(5-Phospho-D-ribosyl)imidazole-4-carboxamide <-> 5-Phospho-alpha-D-ribose 1-diphosphate + C04051 in the cytosol. adenine phosphoribosyltransferase (EC 2.4.2.7), no gene assigned.
Subsystem: Purine metabolism

- H+ + NADPH + 2 Farnesyl diphosphate -> NADP+ + 2 Diphosphate + Squalene in the cytosol. Squalene synthase (EC 2.5.1.21), no gene assigned.
Subsystem: Sterol Metabolism

- NAD+ + H2O + beta-Aminopropion aldehyde -> 2 H+ + NADH + beta-Alanine in the cytosol. beta-Aminopropion aldehyde_NAD+ oxidoreductase, no gene assigned.
Subsystem: beta-Alanine metabolism

- 0.5 O2 + 2 H2O + Ammonium + Pyridoxal <-> 2 Hydrogen peroxide + Pyridoxamine in the cytosol. pyridoxal oxidase (EC 1.4.3.5), no gene assigned.
Subsystem: Pyridoxine Metabolism

- H+ + 5-Phospho-alpha-D-ribose 1-diphosphate + Nicotinamide -> Diphosphate + NMN in the cytosol. NMN synthetase (EC 2.4.2.12), no gene assigned.
- ATP + H2O + L-Glutamine + Deamino-NAD+ -> H+ + NAD+ + Diphosphate + L-Glutamate + AMP in the cytosol. NAD synthase (glutamine-hydrolysing) (EC 6.3.5.1), no gene assigned.
Subsystem: NAD Metabolism

- H+ + Phosphoenolpyruvate + IDP -> Pyruvate + ITP in the cytosol. pyruvate kinase(5) (EC 2.7.1.40), no gene assigned.
- H+ + H2O + CTP -> Ammonium + UTP in the cytosol. dCTP deaminase (EC 3.5.4.13), no gene assigned.
Subsystem: Pyrimidine metabolism

- H+ + NADPH <-> NADP+ + H2 in the cytosol. Bidirectional [NiFe] Hydrogenase (EC 1.12.1.3, 1.12.1.5), no gene assigned.
Subsystem: Hydrogen production

- H+ + Pyruvate + Lipoamide -> CO2 + S-Acetyldihydrolipoamide in the cytosol. pyruvate dehydrogenase (lipoamide) (EC 1.2.4.1), no gene assigned.
- CoA + S-Acetyldihydrolipoamide <-> Acetyl-CoA + Dihydrolipoamide in the cytosol. pyruvate dehydrogenase (dihydrolipoamide) reversible (EC 2.3.1.12, 2.3.1.168), no gene assigned.
Subsystem: Gluconeogenesis

- ATP + L-Aspartate -> ADP + 4-Phospho-L-aspartate in the cytosol. aspartate kinase, irreversible, no gene assigned.
- NAD+ + L-Homoserine <-> H+ + NADH + L-Aspartate 4-semialdehyde in the cytosol. homoserine dehydrogenase (NADH), no gene assigned.
Subsystem: Glycine, serine, alanine, and threonine metabolism

- Farnesyl diphosphate + 7 Isopentenyl diphosphate -> 7 Diphosphate + all trans Decaprenyl diphosphate in the cytosol. decaprenyl synthase (EC 2.5.1.91), no gene assigned.
- Isopentenyl diphosphate + all trans Decaprenyl diphosphate -> Diphosphate + Undecaprenyl diphosphate in the cytosol. undecaprenyl-diphosphate synthase, no gene assigned.
Subsystem: Polyprenyl Metabolism

- O2 + Phenylpyruvate -> CO2 + 2-Hydroxyphenylacetate in the cytosol. Phenylpyruvate_oxygen oxidoreductase (hydroxylating,decarboxylating) (EC 1.13.11.27), no gene assigned.
Subsystem: Phenylalanine metabolism

- Bicarbonate [extracellular space] <-> Bicarbonate [periplasm]. Bicarbonate transport via diffusion (extracellular to periplasm), no gene assigned.
Subsystem: Transport, Outer Membrane

- D-Fructose 6-phosphate + UDPglucose -> H+ + UDP + Sucrose 6-phosphate in the cytosol. sucrose phosphate synthase (EC 2.4.1.14), no gene assigned.
- H2O + Sucrose 6-phosphate -> Phosphate + Sucrose in the cytosol. sucrose-phosphate phosphatase (EC 3.1.3.24), no gene assigned.
Subsystem: Glycogen and sucrose metabolism

- H+ + 3,4-Dihydroxymandelaldehyde + NADH <-> 3,4-Dihydroxyphenylethyleneglycol + NAD+ in the cytosol. 3,4-Dihydroxyphenylethyleneglycol_NAD+ oxidoreductase (EC 1.1.1.1), no gene assigned.
- 3-(4-Hydroxyphenyl)pyruvate + O2 -> CO2 + Homogentisate in the cytosol. 4-Hydroxyphenylpyruvate_oxygen oxidoreductase (EC 1.13.11.27), no gene assigned.
Subsystem: Tyrosine metabolism

- Farnesyl diphosphate + Isopentenyl diphosphate -> Diphosphate + Geranylgeranyl diphosphate in the cytosol. farnesyltranstransferase (EC 2.5.1.29), no gene assigned.
Subsystem: Cholesterol metabolism

- Oxidized ferredoxin + L-Cysteine + L-Tyrosine + 1-deoxy-D-xylulose -> H+ + CO2 + H2O + Pyruvate + Ammonium + Reduced ferredoxin + 4-Hydroxy-benzyl alcohol + 4-Methyl-5-(2-hydroxyethyl)-thiazole in the cytosol. thiazole synthesis from xylulose, no gene assigned.
Subsystem: Thiamin Biosynthesis

- 2 H+ + 5-amino-1-(5-phospho-D-ribosyl)imidazole -> Phosphate + 4-Amino-5-hydroxymethyl-2-methylpyrimidine + Glycolaldehyde in the cytosol. 4-amino-5-hydroxymethyl-2-methylpyrimidine synthetase, no gene assigned.
Subsystem: Thiamine metabolism

- ATP + L-Cysteine + D-4'-Phosphopantothenate -> H+ + Diphosphate + AMP + N-((R)-4-Phosphopantothenoyl)-L-cysteine in the cytosol. 4'-Phosphopantothenate:L-cysteine ligase (EC 6.3.2, 6.3.2.5), no gene assigned.
Subsystem: CoA Biosynthesis

- Carbon monoxide [extracellular space] <-> Carbon monoxide [periplasm]. co transport via diffusion (extracellular to periplasm), no gene assigned.
Subsystem: Transport, extracellular

- H2O + L-Arginine -> Urea + Ornithine in the cytosol. arginase (EC 3.5.3.1), no gene assigned.
Subsystem: Urea cycle/amino group metabolism

- ATP + D-Ribulose 5-phosphate -> ADP + H+ + D-Ribulose 1,5-bisphosphate in the cytosol. phosphoribulokinase (EC 2.7.1.19), no gene assigned.
Subsystem: Calvin cycle/Pentose phosphate pathway

- Dihydroneopterin -> Glycolaldehyde + 2-Amino-4-hydroxy-6-hydroxymethyl-7,8-dihydropteridine in the cytosol. dihydroneopterin aldolase, no gene assigned.
- 4-Aminobenzoate + 2-Amino-4-hydroxy-6-hydroxymethyl-7,8-dihydropteridine -> H2O + Dihydropteroate in the cytosol. Dihydropteroate synthase, no gene assigned.
Subsystem: Folate biosynthesis

- ATP + H2O -> ADP + Phosphate + H+ in the cytosol. Nucleoside-triphosphatase (ATP) (EC 3.6.1.15, 3.6.1.3, 3.6.1.5), no gene assigned.
Subsystem: Biomass and maintenance functions

- H+ + UTP + D-Glucose 1-phosphate <-> Diphosphate + UDPglucose in the cytosol. UTP-glucose-1-phosphate uridylyltransferase, no gene assigned.
- ATP + D-Galactose -> ADP + H+ + alpha-D-Galactose 1-phosphate in the cytosol. galactokinase, no gene assigned.
Subsystem: Galactose metabolism

- CO2 + 5-amino-1-(5-phospho-D-ribosyl)imidazole <-> H+ + 5-amino-1-(5-phospho-D-ribosyl)imidazole-4-carboxylate in the cytosol. phosphoribosylaminoimidazole carboxylase (EC 4.1.1.21), no gene assigned.
Subsystem: IMP Biosynthesis

- ATP [cytosol] + H2O [cytosol] + Urea [periplasm] -> ADP [cytosol] + H+ [cytosol] + Phosphate [cytosol] + Urea [cytosol]. Urea transport via ABC system (periplasm), no gene assigned.
Subsystem: Transport, ABC system

- H+ + L-Threonine O-3-phosphate -> CO2 + D-1-Aminopropan-2-ol O-phosphate in the cytosol. threonine-phosphate decarboxylase, no gene assigned.
Subsystem: Vitamin B12 metabolism

- ATP + H+ + Pantetheine 4'-phosphate <-> Diphosphate + Dephospho-CoA in the cytosol. pantetheine-phosphate adenylyltransferase, no gene assigned.
Subsystem: COA SYNTHESIS

- NAD+ + H2O + Indole-3-acetaldehyde -> 2 H+ + NADH + Indole-3-acetate in the cytosol. aldehyde dehydrogenase (indole-3-acetaldehyde, NAD) (EC 1.2.1.3), no gene assigned.
Subsystem: Tryptophan metabolism

- ATP + D-Alanyl-D-alanine + Reduced ferredoxin + UDP-N-acetylmuramoyl-L-alanyl-gamma-D-glutamyl-L-lysine -> ADP + Phosphate + Oxidized ferredoxin + UDP-N-acetylmuramoyl-L-alanyl-gamma-D-glutamyl-L-lysyl-D-alanyl-D-alanine in the cytosol. UDP-N-acetylmuramoyl-L-alanyl-D-glutamyl-L-lysyl-D-alanyl-D-alanine synthetase (gamma-glutamate) (EC 6.3.2.10), no gene assigned.
Subsystem: Peptidoglycan Metabolism

- Hydrogen peroxide + 2 Reduced glutathione <-> 2 H2O + Oxidized glutathione in the cytosol. glutathione peridoxase, no gene assigned.
- H2O + Reduced glutathione -> L-Glutamate + Cys-Gly in the cytosol. glutathione hydralase (periplasmic) (EC 3.4.19, 3.4.19.13), no gene assigned.
Subsystem: Glutathione metabolism

- NAD+ + 3-Phospho-D-glycerate -> H+ + NADH + 3-Phosphohydroxypyruvate in the cytosol. phosphoglycerate dehydrogenase reversible (EC 1.1.1.95), no gene assigned.
- 5,6,7,8-Tetrahydrofolate + L-Serine <-> H2O + Glycine + 5,10-Methylenetetrahydrofolate in the cytosol. glycine hydroxymethyltransferase, reversible (EC 2.1.2.1), no gene assigned.
Subsystem: Glycine and Serine Metabolism

- ATP + H2O + Co2+ + Hydrogenobyrinate a,c diamide -> ADP + 2 H+ + Phosphate + Cob(II)yrinate a,c diamide in the cytosol. cobaltochelatase (EC 6.6.1.2), no gene assigned.
Subsystem: Cofactor and Prosthetic Group Biosynthesis, Porphyrin and Chlorophyll Metabolism

- L-Glutamate 1-semialdehyde -> 5-Amino-4-oxopentanoate in the cytosol. glutamate-1-semialdehyde aminotransferase, no gene assigned.
Subsystem: Heme synthesis

- D-Glucose 6-phosphate -> 1D-myo-Inositol 1-phosphate in the cytosol. myo-Inositol-1-phosphate synthase (EC 5.5.1.4), no gene assigned.
Subsystem: Inositol phosphate metabolism

- 3 H+ + 3 NADPH + Geranylgeranyl diphosphate -> 3 NADP+ + Phytyl diphosphate in the cytosol. geranylgeranyl diphosphate reductase (EC 1.3.1.83), no gene assigned.
Subsystem: Terpenoid Biosynthesis

- chorismate + Ammonium -> H+ + Pyruvate + H2O + Anthranilate in the cytosol. Anthranilate synthase 2 (EC 4.1.3.27), no gene assigned.
Subsystem: Phenylalanine, tyrosine and tryptophan biosynthesis

- NAD+ + H2O + D-Glyceraldehyde <-> 2 H+ + NADH + (R)-Glycerate in the cytosol. D-Glyceraldehyde dehydrogenase (EC 1.2.1.3), no gene assigned.
Subsystem: Glycerolipid metabolism

- S-Adenosyl-L-methionine + Demethylphylloquinone -> H+ + S-Adenosyl-L-homocysteine + Phylloquinone in the cytosol. demethylphylloquinone methyltransferase (EC 2.1.1.163), no gene assigned.
Subsystem: Phylloquinone biosynthesis

- L-Serine -> Pyruvate + Ammonium in the cytosol. L-serine ammonia-lyase (EC 4.3.1.15, 4.3.1.17, 4.3.1.19), no gene assigned.
Subsystem: Glycine, serine and threonine metabolism

- Acetyl-CoA + L-Serine -> CoA + O-Acetyl-L-serine in the cytosol. serine O-acetyltransferase, irreversible, no gene assigned.
Subsystem: Methionine and cysteine metabolism

- ATP + Glycine + 5-Phospho-beta-D-ribosylamine -> ADP + H+ + Phosphate + N1-(5-Phospho-D-ribosyl)glycinamide in the cytosol. phosphoribosylglycinamide synthetase, no gene assigned.
- ATP + L-Aspartate + 5-amino-1-(5-phospho-D-ribosyl)imidazole-4-carboxylate <-> ADP + H+ + Phosphate + (S)-2-[5-Amino-1-(5-phospho-D-ribosyl)imidazole-4-carboxamido]succinate in the cytosol. phosphoribosylaminoimidazolesuccinocarboxamide synthase, no gene assigned.
Subsystem: Purine synthesis

- 2 H+ + H2O + Urea -> CO2 + 2 Ammonium in the cytosol. urease (EC 3.5.1.5), no gene assigned.
Subsystem: UREA CYCLE

- H+ + Oxalate -> CO2 + Formate in the cytosol. oxalate decarboxylase (EC 4.1.1.2), no gene assigned.
Subsystem: Photorespiration/Glyoxylate Degredation

- O2 [thylakoid lumen] <-> O2 [cytosol]. O2 transport (diffusion), lumen, no gene assigned.
- H2O [thylakoid lumen] <-> H2O [cytosol]. H2O transport via diffusion (tilacoid), no gene assigned.
Subsystem: Transport: Thylakoid Membrane

- H2O + UDP-N-acetyl-D-glucosamine <-> H+ + UDP + N-Acetyl-D-mannosamine in the cytosol. UDP-N-acetyl-D-glucosamine 2-epimerase (Hydrolysis) (EC 3.2.1.183, 5.1.3.14, 5.1.3.7), no gene assigned.
Subsystem: Aminosugar metabolism

- (S)-2-Acetolactate + H+ <-> CO2 + R-Acetoin in the cytosol. Acetolactate decarboxylase (EC 4.1.1.5), no gene assigned.
Subsystem: Carbohydrate Metabolism